L-arginine degradation V (arginine deiminase pathway) in an organism or community that the file does not name
Subsystem of genome5 (anttonalberdi/metadeep), a genome-scale metabolic model of an organism or community that the file does not name. It holds 3 reactions and 1 gene.
The model file names no subsystems; reactions are grouped by the subsystem or pathway that their identifiers have in BiGG, VMH, KEGG or MetaCyc, so a group may be only a fragment of its pathway.

reaction | equation | compartment | EC | gene rule | PMID
RXN0-5222: cyanase | carbamate + 2 H+ → CO2 + ammonium | cytosol | - | - | -
ARGININE-DEIMINASE-RXN: arginine deiminase | L-arginine + H2O → L-citrulline + ammonium | cytosol | - | NODE_1_length_395334_cov_14.366799_52 | -
RXN-14196: ATP:carbamate phosphotransferase | carbamate + ATP ⇌ carbamoyl phosphate + ADP | cytosol | - | - | -